Arginine and proline metabolism in Streptococcus mutans N3209
Subsystem of AGORA2 Streptococcus mutans N3209, a genome-scale metabolic model of Streptococcus mutans N3209, version 2.01. It holds 21 reactions and 23 genes.

1. acetylglutamate kinase, EC 2.7.2.8
   N-acetyl-L-glutamate(2-) + ATP -> N-acetyl-L-gamma-glutamyl phosphate(3-) + ADP  (cytosol)
   Genes: 857125.3.707_19_1.peg

2. acetylornithine transaminase, EC 2.6.1.11
   N(2)-acetyl-L-ornithine + 2-Oxoglutarate <-> 2-acetamido-5-oxopentanoate + L-glutamate  (cytosol)
   Genes: 857125.3.706_7.peg

3. glutamate 5-kinase, EC 2.7.2.11
   ATP + L-glutamate -> ADP + L-Glutamate 5-phosphate  (cytosol)
   Genes: 857125.3.1506.peg

4. Glutamate-5-semialdehyde dehydrogenase, reversible, EC 1.2.1.41
   L-Glutamate 5-phosphate + H+ + NADPH <-> L-Glutamate 5-semialdehyde + NADP+ + phosphate  (cytosol)
   Genes: 857125.3.1505.peg

5. Adenosylmethionine Decarboxylase, EC 4.1.1.50
   S-Adenosyl-L-methionine + H+ -> S-Adenosylmethioninamine + CO2  (cytosol)

6. Agmantine deiminase, EC 3.5.3.12
   agmatinium(2+) + H2O -> N-Carbamoylputrescine + Ammonium  (cytosol)
   Genes: WP_002273609.1 or SMU75_RS04235

7. amidase, EC 3.5.1.4
   4-Guanidinobutanamide + H2O -> 4-Guanidinobutanoate + Ammonium  (cytosol)
   Genes: SMU75_RS02825

8. L-Arginine:glycine amidinotransferase
   4-Aminobutanoate + L-arginine <-> 4-Guanidinobutanoate + Ornithine  (cytosol)
   Genes: SMU75_RS06640

9. amidase, EC 3.5.1.4
   H2O + 2-Phenylacetamide -> Ammonium + phenylacetate  (cytosol)
   Genes: SMU75_RS02825

10. amidase, EC 3.5.1.4
   Acetamide + H2O -> Acetate + Ammonium  (cytosol)
   Genes: SMU75_RS02825

11. amidase, EC 3.5.1.4
   Acrylamide + H2O -> acrylate + Ammonium  (cytosol)
   Genes: SMU75_RS02825

12. Carbamate kinase, EC 2.7.2.2
   ATP + CO2 + Ammonium <-> ADP + Carbamoyl phosphate + 2 H+  (cytosol)
   Genes: SMU75_RS04230 or arcC

13. N-acetylornithine carbamoyltransferase, EC 2.1.3.9
   N(2)-acetyl-L-ornithine + Carbamoyl phosphate -> N-Acetyl-L-citrulline + phosphate  (cytosol)
   Genes: WP_002289830.1 or SMU75_RS00680

14. L-Erythro-4-Hydroxyglutamate:2-Oxoglutarate Aminotransferase, EC 2.6.1.1
   2-Oxoglutarate + erythro-4-hydroxy-L-glutamate(1-) -> 4-hydroxy-2-oxoglutarate(2-) + L-glutamate  (cytosol)
   Genes: SMU75_RS05780 or SMU75_RS05175 or SMU75_RS05970 or I6L88_RS02990

15. gamma-glutamyl-gamma aminobutyric acid dehydrogenase, EC 1.2.1.-
   gamma-glutamyl-gamma-butyraldehyde + H2O + NADP+ <-> gamma-glutamyl-gamma aminobutyric acid + 2 H+ + NADPH  (cytosol)
   Genes: I6L88_RS04405 or SMU75_RS04685

16. Gamma-glutamyl-gamma aminobutyric acid dehydrogenase, NAD, EC 1.2.1.-
   gamma-glutamyl-gamma-butyraldehyde + H2O + NAD+ <-> gamma-glutamyl-gamma aminobutyric acid + 2 H+ + NADH  (cytosol)
   Genes: SMU75_RS04685 or I6L88_RS04405

17. methylthioadenosine nucleosidase, EC 3.2.2.16
   5-Methylthioadenosine + H2O -> 5-Methylthio-D-ribose + Adenine  (cytosol)
   Genes: SMU75_RS01210 and SMU75_RS01210

18. L-ProlineNADP+ 5-oxidoreductase, EC 1.5.1.2
   NADP+ + L-proline <-> 1-Pyrroline-5-carboxylate + 2 H+ + NADPH  (cytosol)
   Genes: proC or SMU75_RS00690

19. L-ProlineNAD+ 5-Oxidoreductase, EC 1.5.1.2, 1.5.99.8
   NAD+ + L-proline -> 1-Pyrroline-5-carboxylate + 2 H+ + NADH  (cytosol)
   Genes: SMU75_RS00690 or proC

20. Spermidine:putrescine 4-aminobutyltransferase
   Putrescine + Spermidine <-> trimethylenediaminium + Homospermidine  (cytosol)
   Genes: SMU75_RS06080 or WP_002273608.1

21. Putrescine:putrescine 4-aminobutyltransferase (ammonia-forming)
   2 Putrescine <-> Homospermidine + Ammonium  (cytosol)
   Genes: SMU75_RS06080 or WP_002273608.1